EMBL GEMs Anaerofustis stercorihominis DSM 17244: Butanoate metabolism
Organism: Anaerofustis stercorihominis DSM 17244
3 reactions and 4 genes.
The model file names no subsystems; reactions are grouped by the subsystem or pathway that their identifiers have in BiGG, VMH, KEGG or MetaCyc, so a group may be only a fragment of its pathway.

1. 4-hydroxybutanoyl-CoA dehydratase
   4-Hydroxybutanoyl-CoA => H2O + Vinylacetyl-CoA  (cytosol)
   Genes: ANASTE_RS05495

2. R R  butanediol dehydrogenase, EC 1.1.1.4
   NAD+ + R R 2 3 Butanediol <=> H+ + NADH + R Acetoin  (cytosol)
   Genes: ANASTE_RS09390 or ANASTE_RS11030

3. HCO3 equilibration reaction, EC 4.2.1.1
   CO2 + H2O <=> H+ + Bicarbonate  (cytosol)
   Genes: ANASTE_RS00870 (can also be spontaneous)

Genes: ANASTE_RS05495, ANASTE_RS09390, ANASTE_RS11030, ANASTE_RS00870